Lysine biosynthesis in Rickettsia japonica
Subsystem of 35790.36 (emmamglass/PATHGENN), a genome-scale metabolic model of Rickettsia japonica. It holds 9 reactions and 11 genes.
The model file names no subsystems; reactions are grouped by the subsystem or pathway that their identifiers have in BiGG, VMH, KEGG or MetaCyc, so a group may be only a fragment of its pathway.
The model names genes by KEGG entries, such as rja:RJP_0998. These are probably homologs, not this organism's own genes.

- N-Succinyl-L-2,6-diaminopimelate + H2O <=> LL-2,6-Diaminopimelate + Succinate in the cytosol. N-Succinyl-LL-2,6-diaminoheptanedioate amidohydrolase (EC 3.5.1.18), encoded by rja:RJP_0998.
- LL-2,6-Diaminopimelate <=> meso-2,6-Diaminopimelate in the cytosol. DAPE (EC 5.1.1.7), encoded by rja:RJP_0446.
- meso-2,6-Diaminopimelate + UDP-N-acetylmuramoyl-L-alanyl-D-glutamate + ATP => UDP-N-acetylmuramoyl-L-alanyl-D-gamma-glutamyl-meso-2-6-diaminopimelate + ADP + Phosphate + H+ in the cytosol. Udp-N-Acetylmuramoyl-L-Alanyl-D-Glutamate:(L)-Meso-2,6-Diaminoheptanedioate Gamma-Ligase (Adp-Forming) (EC 6.3.2.13), encoded by rfe:RF_0368 or rja:RJP_0716 or dvn:HQ394_11135.
- Ala-Ala + UDP-N-acetylmuramoyl-L-alanyl-D-gamma-glutamyl-meso-2-6-diaminopimelate + ATP <=> UDP-N-acetylmuramoyl-L-alanyl-D-glutamyl-6-carboxy-L-lysyl-D-alanyl- D-alanine + ADP + Phosphate + H+ in the cytosol. UDP-N-acetylmuramoyl-L-alanyl-D-glutamyl-meso-2,6-diaminopimeloyl-D-alanyl-D-alanine synthetase (EC 6.3.2.10, 6.3.2.15), encoded by rja:RJP_0717 or halk:CUU95_12670 or hmo:HM1_1592 or net:Neut_0907.
- meso-2,6-Diaminopimelate + H+ => CO2 + L-Lysine in the cytosol. Meso-2,6-Diaminoheptanedioate Carboxy-Lyase (L-Lysine-Forming) (EC 4.1.1.20), no gene assigned.
- tetrahydrodipicolinate + NAD <=> Dihydrodipicolinate + NADH + H+ in the cytosol. (S)-2,3,4,5-tetrahydropyridine-2,6-dicarboxylate:NAD(P)+ oxidoreductase (EC 1.3.1.26), encoded by rri:A1G_01080.
- NADP + tetrahydrodipicolinate <=> NADPH + H+ + Dihydrodipicolinate in the cytosol. (S)-2,3,4,5-tetrahydropyridine-2,6-dicarboxylate:NAD(P)+ oxidoreductase (EC 1.3.1.26), encoded by rri:A1G_01080.
- H2O + Succinyl-CoA + tetrahydrodipicolinate <=> N-Succinyl-L-2-amino-6-oxopimelate + CoA in the cytosol. Succinyl-Coa:2,3,4,5-Tetrahydropyridine-2,6-Dicarboxylate N-Succinyltransferase (EC 2.3.1.117), encoded by rja:RJP_0201.
- 2-Oxoglutarate + N-Succinyl-L-2,6-diaminopimelate <=> L-Glutamate + N-Succinyl-L-2-amino-6-oxopimelate in the cytosol. N-Succinyl-L-2,6-Diaminoheptanedioate:2-Oxoglutarate Amino-Transferase (EC 2.6.1.17), no gene assigned.